Leucine Biosynthesis (SMP0392784)

Organism: Arcobacter butzleri RM4018
Category: Metabolite Pathway / Metabolic
Propagated by homology from SMP0000831

Description:
Leucine biosynthesis involves a five-step conversion process starting with the valine precursor 2-keto-isovalerate interacting with acetyl-CoA and water through a 2-isopropylmalate synthase resulting in Coenzyme A, hydrogen Ion and 2-isopropylmalic acid. The latter compound reacts with isopropylmalate isomerase which dehydrates the compound resulting in a Isopropylmaleate. This compound reacts with water through a isopropylmalate isomerase resulting in 3-isopropylmalate. This compound interacts with a NAD-driven D-malate / 3-isopropylmalate dehydrogenase results in 2-isopropyl-3-oxosuccinate. This compound interacts spontaneously with hydrogen resulting in the release of carbon dioxide and ketoleucine. Ketoleucine interacts in a reversible reaction with L-glutamic acid through a branched-chain amino-acid aminotransferase resulting in Oxoglutaric acid and L-leucine. L-leucine can then be exported outside the cytoplasm through a transporter: L-amino acid efflux transporter. In the final step, ketoleucine can be catalyzed to form L-leucine by branched-chain amino-acid aminotransferase (IlvE) and tyrosine aminotransferase (TryB). L-Glutamic acid can also be transformed into oxoglutaric acid by these two enzymes. Tyrosine aminotransferase can be suppressed by lecuine, and inhibited by 2-keto-isovarlerate and its end product, tyrosine. 2-ketoisocaproate can not be introduced if 2-keto-isovarlerate inhibit TyrB and IlvE is absent.